One subsystem of EMBL GEMs Streptomyces paucisporeus CGMCC 4 2025, a genome-scale metabolic model of Streptomyces paucisporeus CGMCC 4 2025: 66 reactions and 18 genes.
The model file names no subsystems; reactions are grouped by the subsystem or pathway that their identifiers have in BiGG, VMH, KEGG or MetaCyc, so a group may be only a fragment of its pathway.

- 2-Acyl-sn-glycero-3-phosphoethanolamine (n-C12:0) + ATP + Dodecanoate (n-C12:0) => AMP + Phosphatidylethanolamine (didodecanoyl, n-C12:0) + Diphosphate in the cytosol. 2-acyl-glycerophospho-ethanolamine acyltransferase (n-C12:0), encoded by WP_073499972.1.
- 2-Acyl-sn-glycero-3-phosphoethanolamine (n-C14:0) + ATP + Tetradecanoate (n-C14:0) => AMP + Phosphatidylethanolamine (ditetradecanoyl, n-C14:0) + Diphosphate in the cytosol. 2-acyl-glycerophospho-ethanolamine acyltransferase (n-C14:0), encoded by WP_073499972.1.
- 2-Acyl-sn-glycero-3-phosphoethanolamine (n-C14:1) + ATP + Tetradecenoate (n-C14:1) => AMP + Phosphatidylethanolamine (ditetradec-7-enoyl, n-C14:1) + Diphosphate in the cytosol. 2-acyl-glycerophospho-ethanolamine acyltransferase (n-C14:1), encoded by WP_073499972.1.
- 2-Acyl-sn-glycero-3-phosphoethanolamine (n-C16:0) + ATP + Hexadecanoate (n-C16:0) => AMP + Phosphatidylethanolamine (dihexadecanoyl, n-C16:0) + Diphosphate in the cytosol. 2-acyl-glycerophospho-ethanolamine acyltransferase (n-C16:0) (EC 2.3.1.40), encoded by WP_073499972.1.
- 2-Acyl-sn-glycero-3-phosphoethanolamine (n-C16:1) + ATP + Hexadecenoate (n-C16:1) => AMP + Phosphatidylethanolamine (dihexadec-9enoyl, n-C16:1) + Diphosphate in the cytosol. 2-acyl-glycerophospho-ethanolamine acyltransferase (n-C16:1), encoded by WP_073499972.1.
- 2-Acyl-sn-glycero-3-phosphoethanolamine (n-C18:0) + ATP + Octadecanoate (n-C18:0) => AMP + Phosphatidylethanolamine (dioctadecanoyl, n-C18:0) + Diphosphate in the cytosol. 2-acyl-glycerophospho-ethanolamine acyltransferase (n-C18:0) (EC 2.3.1.40), encoded by WP_073499972.1.
- 2-Acyl-sn-glycero-3-phosphoethanolamine (n-C18:1) + ATP + Octadecenoate (n-C18:1) => AMP + Phosphatidylethanolamine (dioctadec-11-enoyl, n-C18:1) + Diphosphate in the cytosol. 2-acyl-glycerophospho-ethanolamine acyltransferase (n-C18:1), encoded by WP_073499972.1.
- 2-Acyl-sn-glycero-3-phosphoglycerol (n-C12:0) + ATP + Dodecanoate (n-C12:0) => AMP + Phosphatidylglycerol (didodecanoyl, n-C12:0) + Diphosphate in the cytosol. 2-acyl-glycerophospho-glycerol acyltransferase (n-C12:0), encoded by WP_073499972.1.
- 2-Acyl-sn-glycero-3-phosphoglycerol (n-C14:0) + ATP + Tetradecanoate (n-C14:0) => AMP + Phosphatidylglycerol (ditetradecanoyl, n-C14:0) + Diphosphate in the cytosol. 2-acyl-glycerophospho-glycerol acyltransferase (n-C14:0), encoded by WP_073499972.1.
- 2-Acyl-sn-glycero-3-phosphoglycerol (n-C14:1) + ATP + Tetradecenoate (n-C14:1) => AMP + Phosphatidylglycerol (ditetradec-7-enoyl, n-C14:1) + Diphosphate in the cytosol. 2-acyl-glycerophospho-glycerol acyltransferase (n-C14:1), encoded by WP_073499972.1.
- 2-Acyl-sn-glycero-3-phosphoglycerol (n-C16:0) + ATP + Hexadecanoate (n-C16:0) => AMP + Phosphatidylglycerol (dihexadecanoyl, n-C16:0) + Diphosphate in the cytosol. 2-acyl-glycerophospho-glycerol acyltransferase (n-C16:0), encoded by WP_073499972.1.
- 2-Acyl-sn-glycero-3-phosphoglycerol (n-C16:1) + ATP + Hexadecenoate (n-C16:1) => AMP + Phosphatidylglycerol (dihexadec-9-enoyl, n-C16:1) + Diphosphate in the cytosol. 2-acyl-glycerophospho-glycerol acyltransferase (n-C16:1), encoded by WP_073499972.1.
- 2-Acyl-sn-glycero-3-phosphoglycerol (n-C18:0) + ATP + Octadecanoate (n-C18:0) => AMP + Phosphatidylglycerol (dioctadecanoyl, n-C18:0) + Diphosphate in the cytosol. 2-acyl-glycerophospho-glycerol acyltransferase (n-C18:0), encoded by WP_073499972.1.
- 2-Acyl-sn-glycero-3-phosphoglycerol (n-C18:1) + ATP + Octadecenoate (n-C18:1) => AMP + Phosphatidylglycerol (dioctadec-11-enoyl, n-C18:1) + Diphosphate in the cytosol. 2-acyl-glycerophospho-glycerol acyltransferase (n-C18:1), encoded by WP_073499972.1.
- 1,2-Diacyl-sn-glycerol (didodecanoyl, n-C12:0) + ATP => ADP + H+ + 1,2-didodecanoyl-sn-glycerol 3-phosphate in the cytosol. Diacylglycerol kinase (n-C12:0), encoded by WP_073493194.1.
- 1,2-Diacyl-sn-glycerol (ditetradecanoyl, n-C14:0) + ATP => ADP + H+ + 1,2-ditetradecanoyl-sn-glycerol 3-phosphate in the cytosol. Diacylglycerol kinase (n-C14:0), encoded by WP_073493194.1.
- 1,2-Diacyl-sn-glycerol (ditetradec-7-enoyl, n-C14:1) + ATP => ADP + H+ + 1,2-ditetradec-7-enoyl-sn-glycerol 3-phosphate in the cytosol. Diacylglycerol kinase (n-C14:1), encoded by WP_073493194.1.
- Sn-Glycero-3-phosphoethanolamine + H2O => Ethanolamine + Glycerol 3-phosphate + H+ in the cytosol. Glycerophosphodiester phosphodiesterase (Glycerophosphoethanolamine) (EC 3.1.4.46), encoded by WP_073495982.1 or WP_073500373.1 or WP_079189667.1.
- Glycerol 3-phosphate + Palmitoyl-ACP (n-C16:0ACP) => 1-hexadecanoyl-sn-glycerol 3-phosphate + Acyl carrier protein in the cytosol. Glycerol-3-phosphate acyltransferase (C16:0) (EC 2.3.1.15), no gene assigned.
- 1-hexadecanoyl-sn-glycerol 3-phosphate + Palmitoyl-ACP (n-C16:0ACP) => Acyl carrier protein + 1,2-dihexadecanoyl-sn-glycerol 3-phosphate in the cytosol. 1-hexadecanoyl-sn-glycerol 3-phosphate O-acyltransferase (n-C16:0) (EC 2.3.1.51), encoded by WP_073502145.1 or WP_079190104.1 or WP_079190153.1.
- CTP + H+ + 1,2-dihexadecanoyl-sn-glycerol 3-phosphate => CDP-1,2-dihexadecanoylglycerol + Diphosphate in the cytosol. CDP-diacylglycerol synthetase (n-C16:0) (EC 2.7.7.41), encoded by WP_079189906.1.
- CDP-1,2-dihexadecanoylglycerol + Myo-Inositol => CMP + H+ + Phosphatidyl 1D myo inositol in the cytosol. CDPPT160, encoded by WP_073499848.1.
- CDP-1,2-dihexadecanoylglycerol + Glycerol 3-phosphate => CMP + H+ + Phosphatidylglycerophosphate (dihexadecanoyl, n-C16:0) in the cytosol. Phosphatidylglycerol synthase (n-C16:0) (EC 2.7.8.5), encoded by WP_073503071.1 or WP_079190207.1.
- H2O + 1,2-dihexadecanoyl-sn-glycerol 3-phosphate => 1,2-Diacyl-sn-glycerol (dihexadecanoyl, n-C16:0) + Phosphate in the cytosol. Phosphatidate phosphatase (n-C16:0) (EC 3.1.3.4), encoded by WP_073501070.1.
- 1,2-Diacyl-sn-glycerol (dihexadecanoyl, n-C16:0) + ATP => ADP + H+ + 1,2-dihexadecanoyl-sn-glycerol 3-phosphate in the cytosol. Diacylglycerol kinase (n-C16:0) (EC 2.7.1.107), encoded by WP_073493194.1 or WP_073500474.1.
- Glycerol 3-phosphate + Cis-hexadec-9-enoyl-[acyl-carrier protein] (n-C16:1) => 1-hexadec-9-enoyl-sn-glycerol 3-phosphate + Acyl carrier protein in the cytosol. Glycerol-3-phosphate acyltransferase (C16:1) (EC 2.3.1.15), no gene assigned.
- 1-hexadec-9-enoyl-sn-glycerol 3-phosphate + Cis-hexadec-9-enoyl-[acyl-carrier protein] (n-C16:1) => Acyl carrier protein + 1,2-dihexadec-9-enoyl-sn-glycerol 3-phosphate in the cytosol. 1-hexadec-7-enoyl-sn-glycerol 3-phosphate O-acyltransferase (n-C16:1) (EC 2.3.1.51), encoded by WP_079190104.1.
- H2O + 1,2-dihexadec-9-enoyl-sn-glycerol 3-phosphate => 1,2-Diacyl-sn-glycerol (dihexadec-9-enoyl, n-C16:1) + Phosphate in the cytosol. Phosphatidate phosphatase (n-C16:1), no gene assigned.
- 1,2-Diacyl-sn-glycerol (dihexadec-9-enoyl, n-C16:1) + ATP => ADP + H+ + 1,2-dihexadec-9-enoyl-sn-glycerol 3-phosphate in the cytosol. Diacylglycerol kinase (n-C16:1), encoded by WP_073493194.1.
- Glycerol 3-phosphate + Octadecanoyl-ACP (n-C18:0ACP) => 1-octadecanoyl-sn-glycerol 3-phosphate + Acyl carrier protein in the cytosol. Glycerol-3-phosphate acyltransferase (C18:0) (EC 2.3.1.15), no gene assigned.
- 1-octadecanoyl-sn-glycerol 3-phosphate + Octadecanoyl-ACP (n-C18:0ACP) => Acyl carrier protein + 1,2-dioctadecanoyl-sn-glycerol 3-phosphate in the cytosol. 1-octadecanoyl-sn-glycerol 3-phosphate O-acyltransferase (n-C18:0) (EC 2.3.1.51), encoded by WP_079190104.1.
- H2O + 1,2-dioctadecanoyl-sn-glycerol 3-phosphate => 1,2-Diacyl-sn-glycerol (dioctadecanoyl, n-C18:0) + Phosphate in the cytosol. Phosphatidate phosphatase (n-C18:0), no gene assigned.
- 1,2-Diacyl-sn-glycerol (dioctadecanoyl, n-C18:0) + ATP => ADP + H+ + 1,2-dioctadecanoyl-sn-glycerol 3-phosphate in the cytosol. Diacylglycerol kinase (n-C18:0), encoded by WP_073493194.1.
- Glycerol 3-phosphate + Cis-octadec-11-enoyl-[acyl-carrier protein] (n-C18:1) => 1-octadec-11-enoyl-sn-glycerol 3-phosphate + Acyl carrier protein in the cytosol. Glycerol-3-phosphate acyltransferase (C18:1) (EC 2.3.1.15), no gene assigned.
- 1-octadec-11-enoyl-sn-glycerol 3-phosphate + Cis-octadec-11-enoyl-[acyl-carrier protein] (n-C18:1) => Acyl carrier protein + 1,2-dioctadec-11-enoyl-sn-glycerol 3-phosphate in the cytosol. 1-octadec-7-enoyl-sn-glycerol 3-phosphate O-acyltransferase (n-C18:1) (EC 2.3.1.51), encoded by WP_079190104.1.
- H2O + 1,2-dioctadec-11-enoyl-sn-glycerol 3-phosphate => 1,2-Diacyl-sn-glycerol (dioctadec-11-enoyl, n-C18:1) + Phosphate in the cytosol. Phosphatidate phosphatase (n-C18:1), no gene assigned.
- 1,2-Diacyl-sn-glycerol (dioctadec-11-enoyl, n-C18:1) + ATP => ADP + H+ + 1,2-dioctadec-11-enoyl-sn-glycerol 3-phosphate in the cytosol. Diacylglycerol kinase (n-C18:1), encoded by WP_073493194.1.
- Glycerol 3-phosphate + Nicotinamide adenine dinucleotide <=> Dihydroxyacetone phosphate + H+ + Nicotinamide adenine dinucleotide - reduced in the cytosol. Glycerol-3-phosphate dehydrogenase (NAD) (EC 1.1.1.94), encoded by WP_073492498.1 or WP_073494705.1 or WP_073500430.1.
- Glycerophosphoglycerol + H2O => Glycerol + Glycerol 3-phosphate + H+ in the cytosol. Glycerophosphodiester phosphodiesterase (Glycerophosphoglycerol) (EC 3.1.4.46), encoded by WP_073495982.1.
- H2O + 1,2-didodecanoyl-sn-glycerol 3-phosphate => 1,2-Diacyl-sn-glycerol (didodecanoyl, n-C12:0) + Phosphate in the periplasm. Phosphatidate phosphatase (periplasmic, n-C12:0), no gene assigned.
- H2O + 1,2-ditetradecanoyl-sn-glycerol 3-phosphate => 1,2-Diacyl-sn-glycerol (ditetradecanoyl, n-C14:0) + Phosphate in the periplasm. Phosphatidate phosphatase (periplasmic, n-C14:0), no gene assigned.
- H2O + 1,2-ditetradec-7-enoyl-sn-glycerol 3-phosphate => 1,2-Diacyl-sn-glycerol (ditetradec-7-enoyl, n-C14:1) + Phosphate in the periplasm. Phosphatidate phosphatase (periplasmic, n-C14:1), no gene assigned.
- H2O + 1,2-dihexadecanoyl-sn-glycerol 3-phosphate => 1,2-Diacyl-sn-glycerol (dihexadecanoyl, n-C16:0) + Phosphate in the periplasm. Phosphatidate phosphatase (periplasmic, n-C16:0) (EC 3.1.3.4), no gene assigned.
- H2O + Phosphatidylglycerophosphate (dihexadecanoyl, n-C16:0) => Phosphatidylglycerol (dihexadecanoyl, n-C16:0) + Phosphate in the periplasm. Phosphatidylglycerol phosphate phosphatase (periplasm, n-C16:0) (EC 3.1.3.27), no gene assigned.
- H2O + Phosphatidylglycerol (dihexadecanoyl, n-C16:0) => 2-Acyl-sn-glycero-3-phosphoglycerol (n-C16:0) + H+ + Hexadecanoate (n-C16:0) in the periplasm. Phospholipase A1 (phosphatidylglycerol, n-C16:0) (periplasm), no gene assigned.
- H2O + Phosphatidylglycerol (dihexadecanoyl, n-C16:0) => 1-Acyl-sn-glycero-3-phosphoglycerol (n-C16:0) + H+ + Hexadecanoate (n-C16:0) in the periplasm. Phospholipase A2 (phosphatidylglycerol, n-C16:0) (periplasm), no gene assigned.
- 1-Acyl-sn-glycero-3-phosphoglycerol (n-C16:0) + H2O => Glycerophosphoglycerol + H+ + Hexadecanoate (n-C16:0) in the periplasm. Lysophospholipase L1 (2-acylglycerophosphoglycerol, n-C16:0) (periplasm), encoded by WP_079190344.1.
- H2O + Phosphatidylethanolamine (didodecanoyl, n-C12:0) => 2-Acyl-sn-glycero-3-phosphoethanolamine (n-C12:0) + Dodecanoate (n-C12:0) + H+ in the periplasm. Phospholipase A1 (phosphatidylethanolamine, n-C12:0) (periplasm), no gene assigned.
- H2O + Phosphatidylethanolamine (ditetradecanoyl, n-C14:0) => 2-Acyl-sn-glycero-3-phosphoethanolamine (n-C14:0) + H+ + Tetradecanoate (n-C14:0) in the periplasm. Phospholipase A1 (phosphatidylethanolamine, n-C14:0) (periplasm), no gene assigned.
- H2O + Phosphatidylethanolamine (ditetradec-7-enoyl, n-C14:1) => 2-Acyl-sn-glycero-3-phosphoethanolamine (n-C14:1) + H+ + Tetradecenoate (n-C14:1) in the periplasm. Phospholipase A1 (phosphatidylethanolamine, n-C14:1) (periplasm), no gene assigned.
- H2O + Phosphatidylethanolamine (dihexadecanoyl, n-C16:0) => 2-Acyl-sn-glycero-3-phosphoethanolamine (n-C16:0) + H+ + Hexadecanoate (n-C16:0) in the periplasm. Phospholipase A1 (phosphatidylethanolamine, n-C16:0) (periplasm) (EC 3.1.1.32), no gene assigned.
- H2O + Phosphatidylethanolamine (dihexadec-9enoyl, n-C16:1) => 2-Acyl-sn-glycero-3-phosphoethanolamine (n-C16:1) + H+ + Hexadecenoate (n-C16:1) in the periplasm. Phospholipase A1 (phosphatidylethanolamine, n-C16:1) (periplasm), no gene assigned.
- H2O + Phosphatidylethanolamine (dioctadecanoyl, n-C18:0) => 2-Acyl-sn-glycero-3-phosphoethanolamine (n-C18:0) + H+ + Octadecanoate (n-C18:0) in the periplasm. Phospholipase A1 (phosphatidylethanolamine, n-C18:0) (periplasm) (EC 3.1.1.32), no gene assigned.
- H2O + Phosphatidylethanolamine (dioctadec-11-enoyl, n-C18:1) => 2-Acyl-sn-glycero-3-phosphoethanolamine (n-C18:1) + H+ + Octadecenoate (n-C18:1) in the periplasm. Phospholipase A1 (phosphatidylethanolamine, n-C18:1) (periplasm), no gene assigned.
- H2O + Phosphatidylglycerol (didodecanoyl, n-C12:0) => 2-Acyl-sn-glycero-3-phosphoglycerol (n-C12:0) + Dodecanoate (n-C12:0) + H+ in the periplasm. Phospholipase A1 (phosphatidylglycerol, n-C12:0) (periplasm), no gene assigned.
- H2O + Phosphatidylglycerol (ditetradecanoyl, n-C14:0) => 2-Acyl-sn-glycero-3-phosphoglycerol (n-C14:0) + H+ + Tetradecanoate (n-C14:0) in the periplasm. Phospholipase A1 (phosphatidylglycerol, n-C14:0) (periplasm), no gene assigned.
- H2O + Phosphatidylglycerol (ditetradec-7-enoyl, n-C14:1) => 2-Acyl-sn-glycero-3-phosphoglycerol (n-C14:1) + H+ + Tetradecenoate (n-C14:1) in the periplasm. Phospholipase A1 (phosphatidylglycerol, n-C14:1) (periplasm), no gene assigned.
- H2O + Phosphatidylglycerol (dihexadec-9-enoyl, n-C16:1) => 2-Acyl-sn-glycero-3-phosphoglycerol (n-C16:1) + H+ + Hexadecenoate (n-C16:1) in the periplasm. Phospholipase A1 (phosphatidylglycerol, n-C16:1) (periplasm), no gene assigned.
- H2O + Phosphatidylglycerol (dioctadecanoyl, n-C18:0) => 2-Acyl-sn-glycero-3-phosphoglycerol (n-C18:0) + H+ + Octadecanoate (n-C18:0) in the periplasm. Phospholipase A1 (phosphatidylglycerol, n-C18:0) (periplasm), no gene assigned.
- H2O + Phosphatidylglycerol (dioctadec-11-enoyl, n-C18:1) => 2-Acyl-sn-glycero-3-phosphoglycerol (n-C18:1) + H+ + Octadecenoate (n-C18:1) in the periplasm. Phospholipase A1 (phosphatidylglycerol, n-C18:1) (periplasm), no gene assigned.
- H2O + 1,2-dihexadec-9-enoyl-sn-glycerol 3-phosphate => 1-hexadec-9-enoyl-sn-glycerol 3-phosphate + H+ + Hexadecenoate (n-C16:1) in the periplasm. Phospholipase A2 (phosphatidate, n-C16:1) (periplasm), no gene assigned.
- 1-hexadec-9-enoyl-sn-glycerol 3-phosphate + H2O => Glycerol 3-phosphate + H+ + Hexadecenoate (n-C16:1) in the periplasm. Lysophospholipase L1 (2-acylglycerophosphotidate, n-C16:1) (periplasm), encoded by WP_079190344.1.
- H2O + 1,2-dioctadecanoyl-sn-glycerol 3-phosphate => 1-octadecanoyl-sn-glycerol 3-phosphate + H+ + Octadecanoate (n-C18:0) in the periplasm. Phospholipase A2 (phosphatidate, n-C18:0) (periplasm) (EC 3.1.1.4), no gene assigned.
- 1-octadecanoyl-sn-glycerol 3-phosphate + H2O => Glycerol 3-phosphate + H+ + Octadecanoate (n-C18:0) in the periplasm. Lysophospholipase L1 (2-acylglycerophosphotidate, n-C18:0) (periplasm) (EC 3.1.1.5), encoded by WP_079190344.1.
- H2O + 1,2-dioctadec-11-enoyl-sn-glycerol 3-phosphate => 1-octadec-11-enoyl-sn-glycerol 3-phosphate + H+ + Octadecenoate (n-C18:1) in the periplasm. Phospholipase A2 (phosphatidate, n-C18:1) (periplasm), no gene assigned.
- 1-octadec-11-enoyl-sn-glycerol 3-phosphate + H2O => Glycerol 3-phosphate + H+ + Octadecenoate (n-C18:1) in the periplasm. Lysophospholipase L1 (2-acylglycerophosphotidate, n-C18:1) (periplasm), encoded by WP_079190344.1.

Genes: WP_073499972.1, WP_073502145.1, WP_079190104.1, WP_079190153.1, WP_073499848.1, WP_073493194.1, WP_073500474.1, WP_079189906.1, WP_073492498.1, WP_073494705.1, WP_073500430.1, WP_073495982.1, WP_073500373.1, WP_079189667.1, WP_079190344.1, WP_073501070.1, WP_073503071.1, WP_079190207.1

Subsystem: Glycerophospholipid metabolism